One subsystem of Lactobacillus parabuchneri strain FAM21823 (Tjmoutinho/Lactobacillus), a genome-scale metabolic model of Lentilactobacillus parabuchneri: 16 reactions and 26 genes.
The model file names no subsystems; reactions are grouped by the subsystem or pathway that their identifiers have in BiGG, VMH, KEGG or MetaCyc, so a group may be only a fragment of its pathway.

reaction | equation | compartment | EC | gene rule | PMID
beta-D-Glucose:NAD+ 1-oxoreductase | NAD + beta-D-Glucose <=> NADH + H+ + Gluconolactone | cytosol | 1.1.1.118, 1.1.1.47 | 152331_._17_._peg_._886 or 152331_._17_._peg_._886 | -
beta-D-Glucose:NADP+ 1-oxoreductase | NADP + beta-D-Glucose <=> NADPH + H+ + Gluconolactone | cytosol | 1.1.1.119, 1.1.1.47 | 152331_._17_._peg_._886 or 152331_._17_._peg_._886 | -
ATP:D-ribose 5-phosphotransferase | ATP + D-Ribose <=> ADP + H+ + ribose-5-phosphate | cytosol | 2.7.1.15 | 152331_._17_._peg_._236 or 152331_._17_._peg_._951 or 152331_._17_._peg_._957 | -
ATP:D-ribose-5-phosphate diphosphotransferase | ATP + ribose-5-phosphate <=> AMP + H+ + PRPP | cytosol | 2.7.6.1 | 152331_._17_._peg_._1835 or 152331_._17_._peg_._239 | -
D-Ribose 1,5-phosphomutase | Ribose 1-phosphate <=> ribose-5-phosphate | cytosol | 5.4.2.2, 5.4.2.7 | (152331_._17_._peg_._1748 or 152331_._17_._peg_._401) or 152331_._17_._peg_._2098 | -
ATP:2-dehydro-3-deoxy-D-gluconate 6-phosphotransferase | ATP + 2-keto-3-deoxygluconate <=> ADP + H+ + 2-Keto-3-deoxy-6-phosphogluconate | cytosol | 2.7.1.178, 2.7.1.45 | 152331_._17_._peg_._1379 or 152331_._17_._peg_._461 | -
2-dehydro-3-deoxy-D-gluconate-6-phosphate D-glyceraldehyde-3-phosphate-lyase | 2-Keto-3-deoxy-6-phosphogluconate <=> Pyruvate + Glyceraldehyde3-phosphate | cytosol | 4.1.2.-, 4.1.2.14 | (152331_._17_._peg_._354 or 152331_._17_._peg_._936 or 152331_._17_._peg_._988) and (152331_._17_._peg_._354 or 152331_._17_._peg_._936 or 152331_._17_._peg_._988) | -
2-deoxy-D-ribose-5-phosphate acetaldehyde-lyase (D-glyceraldehyde-3-phosphate-forming) | deoxyribose-5-phosphate <=> Acetaldehyde + Glyceraldehyde3-phosphate | cytosol | 4.1.2.4 | 152331_._17_._peg_._1747 or 152331_._17_._peg_._955 | -
2-Deoxy-D-ribose 1-phosphate 1,5-phosphomutase | deoxyribose-1-phosphate <=> deoxyribose-5-phosphate | cytosol | 5.4.2.7 | 152331_._17_._peg_._1748 or 152331_._17_._peg_._401 | -
Deoxyribokinase | ADP + H+ + deoxyribose-5-phosphate <=> ATP + Thyminose | cytosol | 2.7.1.15 | 152331_._17_._peg_._236 or 152331_._17_._peg_._951 or 152331_._17_._peg_._957 | -
ATP:D-Gluconate 6-phosphotransferase | ATP + GLCN <=> ADP + H+ + 6-Phospho-D-gluconate | cytosol | 2.7.1.12 | (152331_._17_._peg_._1311 or 152331_._17_._peg_._1770) or (152331_._17_._peg_._1311 or 152331_._17_._peg_._1770) | -
6-Phospho-D-gluconate:NADP+ 2-oxidoreductase (decarboxylating) | NADP + 6-Phospho-D-gluconate => NADPH + CO2 + D-Ribulose5-phosphate | cytosol | 1.1.1.351, 1.1.1.44 | 152331_._17_._peg_._1248 or 152331_._17_._peg_._1299 | -
D-Ribulose-5-phosphate 3-epimerase | D-Ribulose5-phosphate <=> D-Xylulose5-phosphate | cytosol | 5.1.3.1 | 152331_._17_._peg_._2290 | -
D-Xylulose 5-phosphate D-glyceraldehyde-3-phosphate-lyase (adding phosphate; acetyl-phosphate-forming) | Phosphate + D-Xylulose5-phosphate => H2O + Glyceraldehyde3-phosphate + Acetylphosphate | cytosol | 4.1.2.22, 4.1.2.9 | 152331_._17_._peg_._1271 or 152331_._17_._peg_._1439 | -
beta-D-Glucose-6-phosphate:NADP+ 1-oxoreductase | NADP + beta-D-Glucose 6-phosphate <=> NADPH + H+ + 6-phospho-D-glucono-1-5-lactone | cytosol | 1.1.1.49 | 152331_._17_._peg_._1249 | -
6-Phospho-D-glucono-1,5-lactone lactonohydrolase | H2O + 6-phospho-D-glucono-1-5-lactone => H+ + 6-Phospho-D-gluconate | cytosol | 3.1.1.31 | 152331_._17_._peg_._1005 or 152331_._17_._peg_._1419 | -

Subsystem: Pentose phosphate pathway